One subsystem of SRR9275004.asm1 (Gibbons-Lab/2021_microbiome_course_data), a genome-scale metabolic model of an organism or community that the file does not name: 6 reactions and 3 genes.
The model file names no subsystems; reactions are grouped by the subsystem or pathway that their identifiers have in BiGG, VMH, KEGG or MetaCyc, so a group may be only a fragment of its pathway.

1. Allantoinase, EC 3.5.2.5
   Allantoin + H2O -> Allantoate + H+  (cytosol)
   Rhea 30819, 30820; MetaNetX MNXR95769

2. Carboxylic acid dissociation
   CO2 + H2O <-> Carbonic acid  (cytosol)
   Genes: k141_49_13
   MetaNetX MNXR138493

3. Nitrite Reductase (Ubiquinole-8, periplasm)
   2 H+ [periplasm] + Nitrite [periplasm] + 3 Ubiquinol-8 [cytosol] -> 2 H2O [periplasm] + Ammonium [periplasm] + 3 Ubiquinone-8 [cytosol]
   Rhea 29155, 29156; MetaNetX MNXR102064

4. Ureidoglycolate hydrolase, EC 3.5.1.116, 3.5.3.19
   H2O + 2 H+ + (-)-Ureidoglycolate -> CO2 + Glyoxylate + 2 Ammonium  (cytosol)
   Rhea 19809, 19810; KEGG R00469; MetaNetX MNXR105091

5. Glutamate dehydrogenase (NAD), EC 1.4.1.2, 1.4.1.3, 1.4.1.4
   L-Glutamate + H2O + Nicotinamide adenine dinucleotide <-> 2-Oxoglutarate + 2 H+ + Nicotinamide adenine dinucleotide - reduced + Ammonia  (cytosol)
   Genes: k141_49_27
   Rhea 15133, 15134; KEGG R00243; MetaNetX MNXR100085

6. L-glutamate ferredoxin oxidoreductase, EC 1.4.7.1
   2-Oxoglutarate + 2 Reduced ferredoxin + L-Glutamine + 2 H+ -> 2 Oxidized ferredoxin + 2 L-Glutamate  (cytosol)
   Genes: k141_66_102
   KEGG R00021; MetaNetX MNXR100245

Subsystem: Nitrogen metabolism